One subsystem of iCHO2441 (HamedRst/GEM-engine), a genome-scale metabolic model of an organism or community that the file does not name: 6 reactions and 1 gene.
The model file names no subsystems; reactions are grouped by the subsystem or pathway that their identifiers have in BiGG, VMH, KEGG or MetaCyc, so a group may be only a fragment of its pathway.

1. transport of dGTP into mitochondria
   dGTP [cytosol] -> dGTP [mitochondrion]

2. Transport of fad into mitochondria
   FAD [cytosol] <-> FAD [mitochondrion]

3. transport of NAD into mitochondria
   NAD(1-) [cytosol] <-> NAD(1-) [mitochondrion]

4. Oxoglutarate/isocitrate carrier, mitochondrial
   2-Oxoglutarate [cytosol] + Isocitrate [mitochondrion] <-> 2-Oxoglutarate [mitochondrion] + Isocitrate [cytosol]
   Genes: 100751442

5. Mitochondrial Carrier (MC) TCDB:2.A.29.7.2
   2-Oxoglutarate [cytosol] + Citrate [mitochondrion] <-> 2-Oxoglutarate [mitochondrion] + Citrate [cytosol]
   Genes: 100751442

6. Transport of Glycolate, Mitochondrial
   Glycolate; 2-Hydroxyethanoat [mitochondrion] <-> Glycolate; 2-Hydroxyethanoat [cytosol]

Subsystem: Transport, mitochondria